Ether lipid metabolism in Helicobacter pylori PeCan18
Subsystem of Path2Models BMID000000142555, a genome-scale metabolic model of Helicobacter pylori PeCan18. It holds 4 reactions and 1 gene.
The model assigns no subsystems; reactions are grouped by the KEGG pathway of their KEGG reaction, so a group may be only a fragment of its pathway. Arrows are two-way because the pipeline did not curate directions.

reaction | equation | compartment | EC | gene rule | PMID
MNXR47457_i: Plasmanylcholine 2-acylhydrolase | 1-alkyl-sn-glycero-3-phosphocholine + fatty acid anion <=> 2-acyl-1-alkyl-sn-glycero-3-phosphocholine + H2O | intracellular | 3.1.1.4 | HPPC18_02380 | -
MNXR7814_i: Acyl-CoA:1-alkyl-sn-glycero-3-phosphocholine O-acyltransferase | 1-alkyl-sn-glycero-3-phosphocholine + acyl-CoA <=> CoA + 2-acyl-1-alkyl-sn-glycero-3-phosphocholine | intracellular | 2.3.1.23, 2.3.1.63 | HPPC18_02380 | -
MNXR36416_i: Plasmenylethanolamine 2-acylhydrolase | 1-(alk-1-enyl)-sn-glycero-3-phosphoethanolamine + fatty acid anion <=> 1-(alk-1-enyl)-2-acyl-sn-glycero-3-phosphoethanolamine + H2O | intracellular | 3.1.1.4 | HPPC18_02380 | -
MNXR26371_i: Acyl-CoA:1-alkenylglycerophosphoethanolamine O-acyltransferase | CoA + 1-(alk-1-enyl)-2-acyl-sn-glycero-3-phosphoethanolamine <=> acyl-CoA + 1-(alk-1-enyl)-sn-glycero-3-phosphoethanolamine | intracellular | 2.3.1.121 | HPPC18_02380 | -